1504822.0 (lanl/friendlyNets): genome-scale metabolic model of bacterium OL-1
File 1504822.0.xml in the GitHub repository lanl/friendlyNets.

The model has 806 reactions, 860 metabolites and 437 genes. Metabolites by compartment: cytosol 833, extracellular space 27.
The model file names no subsystems; reactions are grouped by the subsystem or pathway that their identifiers have in BiGG, VMH, KEGG or MetaCyc, so a group may be only a fragment of its pathway.

Subsystems (reactions, genes):
- Reactions with no subsystem: 216, 146
- Purine metabolism: 43, 29
- Transport: 33, 21
- Exchange and demand reactions: 30, 0
- Pyrimidine metabolism: 27, 17
- Fatty acid biosynthesis: 27, 10
- Arginine and proline metabolism: 23, 19
- Porphyrin and chlorophyll metabolism: 19, 8
- Lipopolysaccharide biosynthesis: 18, 8
- Phenylalanine, tyrosine and tryptophan biosynthesis: 17, 19
- Cysteine and methionine metabolism: 15, 11
- Folate biosynthesis: 14, 8
- Alanine, aspartate and glutamate metabolism: 14, 18
- Glycine, serine and threonine metabolism: 14, 15
- Lysine biosynthesis: 14, 7
- Glycolysis / Gluconeogenesis: 13, 13
- Fatty acid elongation: 13, 2
- Citrate cycle (TCA cycle): 12, 12
- Pantothenate and CoA biosynthesis: 12, 5
- Valine, leucine and isoleucine biosynthesis: 12, 10
- Fatty Acid Degradation: 12, 3
- Ubiquinone and other terpenoid-quinone biosynthesis: 12, 7
- Terpenoid backbone biosynthesis: 11, 7
- Histidine metabolism: 10, 11
- Amino sugar and nucleotide sugar metabolism: 10, 9
- Riboflavin metabolism: 9, 5
- One carbon pool by folate: 9, 5
- Nicotinate and nicotinamide metabolism: 8, 5
- Pentose phosphate pathway: 8, 6
- Valine, leucine and isoleucine degradation: 7, 3
- Peptidoglycan biosynthesis: 6, 4
- Vitamin B6 metabolism: 6, 5
- Biotin metabolism: 6, 4
- biotin biosynthesis I: 6, 5
- Glutathione metabolism: 4, 5
- Streptomycin biosynthesis: 4, 5
- superpathway of chorismate metabolism: 4, 3
- Thiamine metabolism: 4, 2
- Methane metabolism: 3, 2
- D-Glutamine and D-glutamate metabolism: 3, 3
- Phenylalanine metabolism: 3, 5
- Glyoxylate and dicarboxylate metabolism: 3, 1
- 6-hydroxymethyl-dihydropterin diphosphate biosynthesis II (Methanocaldococcus): 3, 0
- ubiquinol-8 biosynthesis (eukaryotic): 3, 0
- glycine biosynthesis II: 3, 0
- Glycerophospholipid metabolism: 2, 1
- Carbon fixation in photosynthetic organisms: 2, 2
- Lipoic acid metabolism: 2, 1
- Fructose and mannose metabolism: 2, 2
- adenosylcobalamin biosynthesis II (aerobic): 2, 1
- D-Alanine metabolism: 2, 2
- aerobic respiration I (cytochrome c): 2, 4
- Sulfur metabolism: 2, 2
- Pyruvate metabolism: 2, 2
- long-chain fatty acid activation: 2, 1
- beta-Alanine metabolism: 2, 1
- Lipid A-core biosynthesis (E. coli K-12): 2, 0
- sulfide oxidation III (persulfide dioxygenase): 2, 0
- (aminomethyl)phosphonate degradation: 1, 2
- L-lysine biosynthesis I: 1, 1
- Phosphonate and phosphinate metabolism: 1, 1
- Pentose and glucuronate interconversions: 1, 1
- superoxide radicals degradation: 1, 2
- Galactose metabolism: 1, 5
- Aminoacyl-tRNA biosynthesis: 1, 1
- rubber biosynthesis: 1, 1
- ATP biosynthesis: 1, 4
- Propanoate metabolism: 1, 1
- Butanoate metabolism: 1, 1
- Starch and sucrose metabolism: 1, 1
- ophiobolin F biosynthesis: 1, 1
- enterobacterial common antigen biosynthesis: 1, 1
- Glycerolipid metabolism: 1, 1
- 9-decynoate biosynthesis: 1, 2
- muropeptide degradation: 1, 1
- thiamine diphosphate biosynthesis I (E. coli): 1, 1
- molybdenum cofactor biosynthesis: 1, 1
- biotin biosynthesis II: 1, 1
- thiazole biosynthesis I (facultative anaerobic bacteria): 1, 1
- thiazole biosynthesis II (aerobic bacteria): 1, 1
- pyruvate fermentation to acetate and lactate I: 1, 3
- methylerythritol phosphate pathway I: 1, 1
- Nitrogen metabolism: 1, 0
- Lysine degradation: 1, 0
- Tryptophan metabolism: 1, 0
- L-lysine degradation VII: 1, 0
- superpathway of (Kdo)2-lipid A biosynthesis: 1, 0
- trehalose biosynthesis I: 1, 0
- pyridoxal 5'-phosphate biosynthesis II: 1, 0
- superpathway of fatty acid biosynthesis II (plant): 1, 0
- fatty acid elongation -- saturated: 1, 0
- palmitate biosynthesis I (animals and fungi): 1, 0
- L-histidine degradation V: 1, 0
- mixed acid fermentation: 1, 0
- sulfur oxidation II (Fe+3-dependent): 1, 0

Biomass reaction biomass: 0.00280616 Calomide + 0.00280616 Siroheme + 0.00280616 Cu2+ + 0.0250106 core oligosaccharide lipid A + 0.00280616 5-Methyltetrahydrofolate + 0.00280616 Ca2+ + 0.0311453 Stearoylcardiolipin (B. subtilis) + 0.00280616 Tetrahydrofolate + 0.00280616 Ubiquinone-8 + 0.00280616 Heme + 0.00280616 Fe2+ + 0.0250106 Peptidoglycan polymer (n subunits) + 0.00280616 Menaquinone 8 + 0.00280616 Riboflavin + 0.00280616 NAD + 40.1102 ATP + 0.219088 L-Glutamate + 0.0908319 UTP + 0.00280616 FMN + 0.00280616 Spermidine + 0.00280616 CoA + 0.0311453 phosphatidylethanolamine dioctadecanoyl + 0.0311453 Phosphatidylglycerol dioctadecanoyl + 0.00280616 Sulfate + 0.427934 L-Alanine + DNA replication + 0.00280616 Mn2+ + 0.00280616 Zn2+ + 0.211073 L-Threonine + 0.00280616 10-Formyltetrahydrofolate + 0.00280616 Pyridoxal phosphate + 0.00280616 BIOT + 0.00280616 ACP + 0.246697 L-Arginine + 0.00280616 S-Adenosyl-L-methionine + 0.0157642 TTP + Protein biosynthesis + 0.135407 GTP + 0.375389 L-Leucine + 0.00280616 GSH + 0.00280616 Co2+ + 0.200831 L-Aspartate + 0.184355 L-Proline + 0.0841036 CTP + 0.00280616 2-Demethylmenaquinone 8 + 0.241799 L-Isoleucine + 0.219088 L-Glutamine + 0.00280616 NADP + 0.50987 Glycine + 0.154519 L-Phenylalanine + RNA transcription + 0.00280616 Putrescine + 0.0162769 dCTP + 0.200831 L-Asparagine + 0.127801 L-Methionine + 0.00280616 UDP-N-acetylglucosamine + 0.0157642 dATP + 0.00280616 Cl- + 0.352233 L-Valine + 0.0250106 Bactoprenyl diphosphate + 0.120677 L-Tyrosine + 0.0472019 L-Tryptophan + 0.0162769 dGTP + 0.00280616 fe3 + 0.0761465 L-Cysteine + 0.00280616 TPP + 0.0792636 L-Histidine + 35.5403 H2O + 0.00280616 FAD + 0.179456 L-Serine + 0.00280616 K+ + 0.285438 L-Lysine + 0.00280616 Mg => 0.00280616 apo-ACP + Biomass + 0.00280616 Dimethylbenzimidazole + 0.00280616 Cobinamide + 40 ADP + 40 H+ + 0.4846 PPi + 39.9972 Phosphate + 0.0250106 Peptidoglycan polymer (n-1 subunits)